Fructose and mannose metabolism in [Clostridium] phoceensis (metagenomic species pangenome msp_0478)
Subsystem of Gut microbiome atlas model msp_0478, a genome-scale metabolic model of [Clostridium] phoceensis (metagenomic species pangenome msp_0478). It holds 10 reactions.
The model file names no subsystems; reactions are grouped by the subsystem or pathway that their identifiers have in BiGG, VMH, KEGG or MetaCyc, so a group may be only a fragment of its pathway.

1. D-Glucitol:NAD+ 2-oxidoreductase, EC 1.1.1.14, 1.1.1.15
   NAD + Sorbitol <-> NADH + H+ + D-Fructose  (cytosol)

2. D-Fructose 1-phosphate D-glyceraldehyde-3-phosphate-lyase, EC 4.1.2.13
   D-fructose-1-phosphate -> Glycerone-phosphate + D-Glyceraldehyde  (cytosol)

3. L-Fuculose-1-phosphate lactaldehyde-lyase, EC 4.1.2.17
   L-Fuculose1-phosphate <-> Glycerone-phosphate + L-Lactaldehyde  (cytosol)

4. ATP:D-glyceraldehyde 3-phosphotransferase, EC 2.7.1.28
   ATP + D-Glyceraldehyde -> ADP + Glyceraldehyde3-phosphate  (cytosol)

5. D-Sorbitol:(acceptor) 1-oxidoreductase, EC 1.1.99.21
   FAD + Sorbitol <-> L-Sorbose + FADH2  (cytosol)

6. L-Fucose ketol-isomerase, EC 5.3.1.25
   L-Fucose <-> L-Fuculose  (cytosol)

7. ATP:L-fuculose 1-phosphotransferase, EC 2.7.1.51
   ATP + L-Fuculose -> ADP + L-Fuculose1-phosphate  (cytosol)

8. Protein-N(pai)-phosphohistidine:sugar N(pai)-phosphotransferase, EC 2.7.1.69
   H+ + D-Mannose + Protein N-pros-phosphohistidine -> D-mannose-6-phosphate + Protein histidine  (cytosol)

9. D-Mannose 6-phosphate 1,6-phosphomutase, EC 5.4.2.8
   D-mannose-6-phosphate <-> D-Mannose1-phosphate  (cytosol)

10. GTP:alpha-D-mannose-1-phosphate guanylyltransferase, EC 2.7.7.13
   GTP + D-Mannose1-phosphate <-> PPi + GDP-mannose  (cytosol)